Skeletal Muscle ['T1(81375)'] (ACabbia/tissueModels-distance): Glycine, serine and threonine metabolism
Organism: an organism or community that the file does not name
4 reactions and 6 genes.
The model file names no subsystems; reactions are grouped by the subsystem or pathway that their identifiers have in BiGG, VMH, KEGG or MetaCyc, so a group may be only a fragment of its pathway.

reaction | equation | compartment | EC | gene rule | PMID
glycine hydroxymethyltransferase, reversible, mitochondrial | L-serine + (6S)-5,6,7,8-tetrahydrofolate(2-) <=> glycine + H2O + (6R)-5,10-methylenetetrahydrofolate(2-) | mitochondrion | 2.1.2.1 | HGNC:10850 or HGNC:10852 | -
5-aminolevulinate synthase | glycine + H+ + succinyl-CoA(5-) => 5-aminolevulinic acid + CO2 + coenzyme A(4-) | mitochondrion | 2.3.1.37 | HGNC:396 or HGNC:397 or HGNC:4188 | -
glycine oxidase, perixosomal | glycine + H2O + dioxygen => glyoxylate + hydrogen peroxide + ammonium | peroxisome | 1.4.3.19, 1.4.3.3 | - | -
serine-pyruvate aminotransferase (irreversible), peroxisomal | pyruvate + L-serine => L-alanine + 3-hydroxypyruvate | peroxisome | 2.6.1.51 | HGNC:341 | -